# Phosphatidylethanolamine Biosynthesis PE(22:6(4Z,7Z,10Z,13Z,16Z,19Z)/18:4(6Z,9Z,12Z,15Z)) (SMP0150871, PW152540)

Organism: Bos taurus
Category: Metabolite Pathway / Metabolic
Propagated by homology from SMP0015820

## Description
Phosphatidylethanolamines (PE) are a class of phospholipids that incorporate a phosphoric acid headgroup into a diacylglycerol backbone. They are the second most abundant phospholipid in eukaryotic cell membranes, and contrary to phosphatidylcholine, it is concentrated with phosphatidylserine in the cell membrane's inner leaflet. In Homo sapiens, there exist two phosphatidylethanolamine biosynthesis pathways. In the visualization, all enzymes that are dark green in colour are membrane-localized. The first pathway synthesizes phosphatidylethanolamine from ethanolamine via the Kennedy pathway. First, the cytosol-localized enzyme choline/ethanolamine kinase catalyzes the conversion of choline into phosphocholine. Second, choline-phosphate cytidylyltransferase, localized to the endoplasmic reticulum membrane, catalyzes the conversion of phosphocholine to CDP-choline. Last, choline/ethanolaminephosphotransferase catalyzes phosphatidylcholine biosynthesis from CDP-choline. It requires either magnesium or manganese ions as cofactors. Phosphatidylethanolamine is also synthesized from phosphatidylserine at the mitochondrial inner membrane by phosphatidylserine decarboxylase. Phosphatidylserine, itself, is synthesized using a base-exchange reaction with phosphatidylcholine. This reaction is catalyzed by phosphatidylserine synthase which is located in the endoplasmic reticulum membrane.

## Reactions among these elements
1. Ethanolamine + Adenosine triphosphate => O-Phosphoethanolamine + Adenosine diphosphate + Hydrogen Ion; catalysed by Choline/ethanolamine kinase
2. Cytidine triphosphate + O-Phosphoethanolamine => Pyrophosphate + CDP-ethanolamine; catalysed by Ethanolamine-phosphate cytidylyltransferase (PCYT2)
3. CDP-ethanolamine + DG(22:6(4Z,7Z,10Z,13Z,16Z,19Z)/18:4(6Z,9Z,12Z,15Z)/0:0) => Cytidine monophosphate + PE(22:6(4Z,7Z,10Z,13Z,16Z,19Z)/18:4(6Z,9Z,12Z,15Z)); catalysed by Choline/ethanolaminephosphotransferase
4. PC(22:6(4Z,7Z,10Z,13Z,16Z,19Z)/18:4(6Z,9Z,12Z,15Z)) + L-Serine => Choline + PS(22:6(4Z,7Z,10Z,13Z,16Z,19Z)/18:4(6Z,9Z,12Z,15Z)); catalysed by Phosphatidylserine synthase
5. PS(22:6(4Z,7Z,10Z,13Z,16Z,19Z)/18:4(6Z,9Z,12Z,15Z)) => PE(22:6(4Z,7Z,10Z,13Z,16Z,19Z)/18:4(6Z,9Z,12Z,15Z)) + Carbon dioxide; catalysed by Phosphatidylserine decarboxylase

## Proteins
Ethanolamine-phosphate cytidylyltransferase (PCYT2, Q5EA75)

## Metabolites
Adenosine diphosphate; Adenosine triphosphate; Carbon dioxide; CDP-ethanolamine; Choline; Cytidine monophosphate; Cytidine triphosphate; DG(22:6(4Z,7Z,10Z,13Z,16Z,19Z)/18:4(6Z,9Z,12Z,15Z)/0:0); Ethanolamine; Hydrogen Ion; L-Serine; O-Phosphoethanolamine; PC(22:6(4Z,7Z,10Z,13Z,16Z,19Z)/18:4(6Z,9Z,12Z,15Z)); PE(22:6(4Z,7Z,10Z,13Z,16Z,19Z)/18:4(6Z,9Z,12Z,15Z)); Phosphatidylcholine; PS(22:6(4Z,7Z,10Z,13Z,16Z,19Z)/18:4(6Z,9Z,12Z,15Z)); Pyrophosphate

## References
PMID 19393038, PMID 16305752, PMID 6859873